Core_model_1_0_0_alpha (Subasree514/Flux_Simulations): phosphatidylethanolamine biosynthesis II
Organism: an organism or community that the file does not name
3 reactions.

1. 2.7.7.14-RXN (2_PERIOD_7_PERIOD_7_PERIOD_14_RXN_m)
   CTP + PHOSPHORYL-ETHANOLAMINE + H+ => CDP-ETHANOLAMINE + PPi  (mitochondrion)

2. ETHANOLAMINEPHOSPHOTRANSFERASE-RXN:Ethanolaminephosphotransferase (ETHANOLAMINEPHOSPHOTRANSFERASE_RXN_r), EC 2.7.8.1
   CDP-ETHANOLAMINE [mitochondrion] + 1,2-Diacyl-sn-glycerol [endoplasmic reticulum] => CMP [mitochondrion] + L-1-PHOSPHATIDYL-ETHANOLAMINE [endoplasmic reticulum] + H+ [cytoplasm]

3. ETHANOLAMINE-KINASE-RXN:Ethanolamine kinase (ETHANOLAMINE_KINASE_RXN_c), EC 2.7.1.82
   ATP + ETHANOL-AMINE => ADP + PHOSPHORYL-ETHANOLAMINE + H+  (cytoplasm)